modelPP_COL (edkerk/pcSecYeastSpecies): Reactions with no subsystem (part 72 of 117)
Organism: Komagataella phaffii GS115
18080 reactions and 849 genes.

reaction | equation | compartment | EC | gene rule | PMID
PAS_chr4_0356 folding into c | PAS_chr4_0356_peptide -> PAS_chr4_0356_folding | cytoplasm | - | - | -
PAS_chr4_0356 Misfolding | PAS_chr4_0356_folding -> PAS_chr4_0356_misfolding | cytoplasm | - | - | -
PAS_chr4_0356 Misfolding | PAS_chr4_0356_misfolding -> PAS_chr4_0356_subunit | cytoplasm | - | - | -
r_PAS_chr4_0356_subunit_degradation | 2133 H2O + 2133 ATP + PAS_chr4_0356_subunit -> 2133 H+ + 2133 Phosphate + 51 L-Glutamine + 99 L-Glutamate + 2133 ADP + 28 L-Methionine + 147 L-Serine + 60 L-Alanine + 104 L-Aspartate + 87 Glycine + 118 L-Asparagine + 81 L-Arginine + 18 L-Tryptophan + 55 L-Phenylalanine + 103 L-Lysine + 41 L-Tyrosine + 121 L-Threonine + 20 L-Cysteine + 196 L-Leucine + 50 L-Histidine + 86 L-Valine + 67 L-Proline + 110 L-Isoleucine | cytoplasm | - | - | -
PAS_chr4_0368_Post_translation_PSTA_sec_RAC_complex | PAS_chr4_0368_peptide -> PAS_chr4_0368_translocate_1 | cytoplasm | - | - | -
PAS_chr4_0368_Post_translation_PSTA_sec_Ssa1_Ydj1_Snl1_complex | H2O + ATP + PAS_chr4_0368_translocate_1 -> H+ + Phosphate + ADP + PAS_chr4_0368_translocate_2 | cytoplasm | - | - | -
PAS_chr4_0368_Post_translation_PSTA_sec_SEC61SEC63C_complex | PAS_chr4_0368_translocate_2 -> PAS_chr4_0368_translocate_3 | cytoplasm | - | - | -
PAS_chr4_0369 folding into c | PAS_chr4_0369_peptide -> PAS_chr4_0369_folding | cytoplasm | - | - | -
PAS_chr4_0369 Misfolding | PAS_chr4_0369_folding -> PAS_chr4_0369_misfolding | cytoplasm | - | - | -
PAS_chr4_0369 Misfolding | PAS_chr4_0369_misfolding -> PAS_chr4_0369_subunit | cytoplasm | - | - | -
r_PAS_chr4_0369_subunit_degradation | 1378 H2O + 1378 ATP + PAS_chr4_0369_subunit -> 1378 H+ + 1378 Phosphate + 30 L-Glutamine + 83 L-Glutamate + 1378 ADP + 9 L-Methionine + 106 L-Serine + 100 L-Alanine + 55 L-Aspartate + 60 Glycine + 32 L-Asparagine + 49 L-Arginine + 12 L-Tryptophan + 45 L-Phenylalanine + 54 L-Lysine + 41 L-Tyrosine + 51 L-Threonine + 4 L-Cysteine + 111 L-Leucine + 16 L-Histidine + 77 L-Valine + 63 L-Proline + 63 L-Isoleucine | cytoplasm | - | - | -
PAS_chr4_0387 folding into c | PAS_chr4_0387_peptide -> PAS_chr4_0387_folding | cytoplasm | - | - | -
PAS_chr4_0387 Misfolding | PAS_chr4_0387_folding -> PAS_chr4_0387_misfolding | cytoplasm | - | - | -
PAS_chr4_0387 Misfolding | PAS_chr4_0387_misfolding -> PAS_chr4_0387_subunit | cytoplasm | - | - | -
r_PAS_chr4_0387_subunit_degradation | 540 H2O + 540 ATP + PAS_chr4_0387_subunit -> 540 H+ + 540 Phosphate + 15 L-Glutamine + 43 L-Glutamate + 540 ADP + 12 L-Methionine + 16 L-Serine + 29 L-Alanine + 25 L-Aspartate + 32 Glycine + 14 L-Asparagine + 31 L-Arginine + L-Tryptophan + 18 L-Phenylalanine + 29 L-Lysine + 8 L-Tyrosine + 21 L-Threonine + 2 L-Cysteine + 44 L-Leucine + 4 L-Histidine + 26 L-Valine + 18 L-Proline + 29 L-Isoleucine | cytoplasm | - | - | -
PAS_chr4_0393 folding into c | PAS_chr4_0393_peptide -> PAS_chr4_0393_folding | cytoplasm | - | - | -
PAS_chr4_0393 Misfolding | PAS_chr4_0393_folding -> PAS_chr4_0393_misfolding | cytoplasm | - | - | -
PAS_chr4_0393 Misfolding | PAS_chr4_0393_misfolding -> PAS_chr4_0393_subunit | cytoplasm | - | - | -
r_PAS_chr4_0393_subunit_degradation | 1426 H2O + 1426 ATP + PAS_chr4_0393_subunit -> 1426 H+ + 1426 Phosphate + 42 L-Glutamine + 102 L-Glutamate + 1426 ADP + 24 L-Methionine + 66 L-Serine + 79 L-Alanine + 62 L-Aspartate + 63 Glycine + 40 L-Asparagine + 50 L-Arginine + 13 L-Tryptophan + 63 L-Phenylalanine + 92 L-Lysine + 50 L-Tyrosine + 56 L-Threonine + 14 L-Cysteine + 83 L-Leucine + 18 L-Histidine + 64 L-Valine + 52 L-Proline + 65 L-Isoleucine | cytoplasm | - | - | -
PAS_chr4_0398_Post_translation_PSTA_sec_RAC_complex | PAS_chr4_0398_peptide -> PAS_chr4_0398_translocate_1 | cytoplasm | - | - | -
PAS_chr4_0398_Post_translation_PSTA_sec_Ssa1_Ydj1_Snl1_complex | H2O + ATP + PAS_chr4_0398_translocate_1 -> H+ + Phosphate + ADP + PAS_chr4_0398_translocate_2 | cytoplasm | - | - | -
PAS_chr4_0398_Post_translation_PSTA_sec_SEC61SEC63C_complex | PAS_chr4_0398_translocate_2 -> PAS_chr4_0398_translocate_3 | cytoplasm | - | - | -
PAS_chr4_0401 folding into c | PAS_chr4_0401_peptide -> PAS_chr4_0401_folding | cytoplasm | - | - | -
PAS_chr4_0401 Misfolding | PAS_chr4_0401_folding -> PAS_chr4_0401_misfolding | cytoplasm | - | - | -
PAS_chr4_0401 Misfolding | PAS_chr4_0401_misfolding -> PAS_chr4_0401_subunit | cytoplasm | - | - | -
r_PAS_chr4_0401_subunit_degradation | 614 H2O + 614 ATP + PAS_chr4_0401_subunit -> 614 H+ + 614 Phosphate + 16 L-Glutamine + 29 L-Glutamate + 614 ADP + 10 L-Methionine + 42 L-Serine + 21 L-Alanine + 32 L-Aspartate + 30 Glycine + 19 L-Asparagine + 16 L-Arginine + 6 L-Tryptophan + 24 L-Phenylalanine + 40 L-Lysine + 27 L-Tyrosine + 20 L-Threonine + 14 L-Cysteine + 58 L-Leucine + 10 L-Histidine + 19 L-Valine + 18 L-Proline + 23 L-Isoleucine | cytoplasm | - | - | -
PAS_chr4_0405 folding into c | PAS_chr4_0405_peptide -> PAS_chr4_0405_folding | cytoplasm | - | - | -
PAS_chr4_0405 Misfolding | PAS_chr4_0405_folding -> PAS_chr4_0405_misfolding | cytoplasm | - | - | -
PAS_chr4_0405 Misfolding | PAS_chr4_0405_misfolding -> PAS_chr4_0405_subunit | cytoplasm | - | - | -
r_PAS_chr4_0405_subunit_degradation | 447 H2O + 447 ATP + PAS_chr4_0405_subunit -> 447 H+ + 447 Phosphate + 17 L-Glutamine + 29 L-Glutamate + 447 ADP + 13 L-Methionine + 29 L-Serine + 11 L-Alanine + 21 L-Aspartate + 23 Glycine + 21 L-Asparagine + 10 L-Arginine + 2 L-Tryptophan + 16 L-Phenylalanine + 23 L-Lysine + 9 L-Tyrosine + 18 L-Threonine + 5 L-Cysteine + 39 L-Leucine + 7 L-Histidine + 18 L-Valine + 13 L-Proline + 21 L-Isoleucine | cytoplasm | - | - | -
sec_Get3_complex_formation | PAS_chr4_0405_folding -> sec_Get3_complex | cytoplasm | - | - | -
PAS_chr4_0408 folding into c | PAS_chr4_0408_peptide -> PAS_chr4_0408_folding | cytoplasm | - | - | -
PAS_chr4_0408 Misfolding | PAS_chr4_0408_folding -> PAS_chr4_0408_misfolding | cytoplasm | - | - | -
PAS_chr4_0408 Misfolding | PAS_chr4_0408_misfolding -> PAS_chr4_0408_subunit | cytoplasm | - | - | -
r_PAS_chr4_0408_subunit_degradation | 439 H2O + 439 ATP + PAS_chr4_0408_subunit -> 439 H+ + 439 Phosphate + 16 L-Glutamine + 22 L-Glutamate + 439 ADP + 7 L-Methionine + 20 L-Serine + 17 L-Alanine + 24 L-Aspartate + 21 Glycine + 15 L-Asparagine + 15 L-Arginine + 2 L-Tryptophan + 7 L-Phenylalanine + 23 L-Lysine + 17 L-Tyrosine + 17 L-Threonine + 6 L-Cysteine + 27 L-Leucine + 11 L-Histidine + 36 L-Valine + 16 L-Proline + 20 L-Isoleucine | cytoplasm | - | - | -
PAS_chr4_0415 folding into c | PAS_chr4_0415_peptide -> PAS_chr4_0415_folding | cytoplasm | - | - | -
PAS_chr4_0415 Misfolding | PAS_chr4_0415_folding -> PAS_chr4_0415_misfolding | cytoplasm | - | - | -
PAS_chr4_0415 Misfolding | PAS_chr4_0415_misfolding -> PAS_chr4_0415_subunit | cytoplasm | - | - | -
r_PAS_chr4_0415_subunit_degradation | 611 H2O + 611 ATP + PAS_chr4_0415_subunit -> 611 H+ + 611 Phosphate + 17 L-Glutamine + 30 L-Glutamate + 611 ADP + 14 L-Methionine + 30 L-Serine + 41 L-Alanine + 27 L-Aspartate + 35 Glycine + 19 L-Asparagine + 21 L-Arginine + 2 L-Tryptophan + 14 L-Phenylalanine + 33 L-Lysine + 21 L-Tyrosine + 25 L-Threonine + 4 L-Cysteine + 36 L-Leucine + 16 L-Histidine + 32 L-Valine + 22 L-Proline + 32 L-Isoleucine | cytoplasm | - | - | -
PAS_chr4_0418 folding into c | PAS_chr4_0418_peptide -> PAS_chr4_0418_folding | cytoplasm | - | - | -
PAS_chr4_0418 Misfolding | PAS_chr4_0418_folding -> PAS_chr4_0418_misfolding | cytoplasm | - | - | -
PAS_chr4_0418 Misfolding | PAS_chr4_0418_misfolding -> PAS_chr4_0418_subunit | cytoplasm | - | - | -
r_PAS_chr4_0418_subunit_degradation | 443 H2O + 443 ATP + PAS_chr4_0418_subunit -> 443 H+ + 443 Phosphate + 10 L-Glutamine + 20 L-Glutamate + 443 ADP + 7 L-Methionine + 20 L-Serine + 30 L-Alanine + 21 L-Aspartate + 29 Glycine + 11 L-Asparagine + 17 L-Arginine + 2 L-Tryptophan + 14 L-Phenylalanine + 19 L-Lysine + 16 L-Tyrosine + 11 L-Threonine + 8 L-Cysteine + 33 L-Leucine + 11 L-Histidine + 19 L-Valine + 19 L-Proline + 25 L-Isoleucine | cytoplasm | - | - | -
PAS_chr4_0422_Post_translation_PSTA_sec_RAC_complex | PAS_chr4_0422_peptide -> PAS_chr4_0422_translocate_1 | cytoplasm | - | - | -
PAS_chr4_0422_Post_translation_PSTA_sec_Ssa1_Ydj1_Snl1_complex | H2O + ATP + PAS_chr4_0422_translocate_1 -> H+ + Phosphate + ADP + PAS_chr4_0422_translocate_2 | cytoplasm | - | - | -
PAS_chr4_0422_Post_translation_PSTA_sec_SEC61SEC63C_complex | PAS_chr4_0422_translocate_2 -> PAS_chr4_0422_translocate_3 | cytoplasm | - | - | -
PAS_chr4_0433 folding into c | PAS_chr4_0433_peptide -> PAS_chr4_0433_folding | cytoplasm | - | - | -
PAS_chr4_0433 Misfolding | PAS_chr4_0433_folding -> PAS_chr4_0433_misfolding | cytoplasm | - | - | -
PAS_chr4_0433 Misfolding | PAS_chr4_0433_misfolding -> PAS_chr4_0433_subunit | cytoplasm | - | - | -
r_PAS_chr4_0433_subunit_degradation | 388 H2O + 388 ATP + PAS_chr4_0433_subunit -> 388 H+ + 388 Phosphate + 13 L-Glutamine + 28 L-Glutamate + 388 ADP + 2 L-Methionine + 16 L-Serine + 23 L-Alanine + 14 L-Aspartate + 19 Glycine + 7 L-Asparagine + 6 L-Arginine + 5 L-Tryptophan + 9 L-Phenylalanine + 31 L-Lysine + 17 L-Tyrosine + 20 L-Threonine + L-Cysteine + 33 L-Leucine + 4 L-Histidine + 20 L-Valine + 12 L-Proline + 20 L-Isoleucine | cytoplasm | - | - | -
PAS_chr4_0437 folding into c | PAS_chr4_0437_peptide -> PAS_chr4_0437_folding | cytoplasm | - | - | -
PAS_chr4_0437 Misfolding | PAS_chr4_0437_folding -> PAS_chr4_0437_misfolding | cytoplasm | - | - | -
PAS_chr4_0437 Misfolding | PAS_chr4_0437_misfolding -> PAS_chr4_0437_subunit | cytoplasm | - | - | -
r_PAS_chr4_0437_subunit_degradation | 388 H2O + 388 ATP + PAS_chr4_0437_subunit -> 388 H+ + 388 Phosphate + 12 L-Glutamine + 19 L-Glutamate + 388 ADP + 6 L-Methionine + 23 L-Serine + 21 L-Alanine + 21 L-Aspartate + 11 Glycine + 20 L-Asparagine + 7 L-Arginine + 5 L-Tryptophan + 20 L-Phenylalanine + 22 L-Lysine + 12 L-Tyrosine + 20 L-Threonine + 5 L-Cysteine + 21 L-Leucine + 8 L-Histidine + 18 L-Valine + 11 L-Proline + 18 L-Isoleucine | cytoplasm | - | - | -
PAS_chr4_0439_Post_translation_PSTA_sec_RAC_complex | PAS_chr4_0439_peptide -> PAS_chr4_0439_translocate_1 | cytoplasm | - | - | -
PAS_chr4_0439_Post_translation_PSTA_sec_Ssa1_Ydj1_Snl1_complex | H2O + ATP + PAS_chr4_0439_translocate_1 -> H+ + Phosphate + ADP + PAS_chr4_0439_translocate_2 | cytoplasm | - | - | -
PAS_chr4_0439_Post_translation_PSTA_sec_SEC61SEC63C_complex | PAS_chr4_0439_translocate_2 -> PAS_chr4_0439_translocate_3 | cytoplasm | - | - | -
PAS_chr4_0439_OG_EROG_Pmt2p_Pmt5p_Pmt1p_Pmt6p_Pmt4p_complex ER O-glycosylation | 2 Dolichyl phosphate D-mannose + PAS_chr4_0439 -> 2 Dolichyl phosphate + PAS_chr4_0439_OG_M1 | endoplasmic reticulum | - | - | -
PAS chr4 0439 OG M1 ERAD misfold sec Kar2p complex | 17 ATP + 17 H2O + PAS_chr4_0439_OG_M1 -> 17 ADP + 17 Phosphate + 17 H+ + PAS_chr4_0439_OG_M1_misf | endoplasmic reticulum | - | - | -
PAS chr4 0439 OG M1 ERAD2B | PAS_chr4_0439_OG_M1_misf -> PAS_chr4_0439_OG_M1_misf_G1 | endoplasmic reticulum | - | - | -
PAS_chr4_0439_OG_M1_ER no real function3 | PAS_chr4_0439_OG_M1_misf_G1 -> PAS_chr4_0439_OG_M1_misf_G2 | endoplasmic reticulum | - | - | -
PAS_chr4_0439_OG_M1_ER no real function4 | PAS_chr4_0439_OG_M1_misf_G2 -> PAS_chr4_0439_OG_M1_misf_G3 | endoplasmic reticulum | - | - | -
PAS chr4 0439 OG M1 GPImisfoldII | PAS_chr4_0439_OG_M1_misf_G3 -> PAS_chr4_0439_OG_M1_misf_G4 | endoplasmic reticulum | - | - | -
PAS_chr4_0439_OG_M1_Survaliancecplx formation of misfoled protein_Yos9p_Hrd3p_Hrd1p_Usa1p_Der1p | PAS_chr4_0439_OG_M1_misf_G4 -> PAS_chr4_0439_OG_M1_misf_G5 | endoplasmic reticulum | - | - | -
PAS chr4 0439 OG M1 cycle accumulation | PAS_chr4_0439_OG_M1_misf -> PAS_chr4_0439_OG_M1_misf2 | endoplasmic reticulum | - | - | -
PAS chr4 0439 OG M1 cycle accumulation sec acc kar2p complex | 170 ATP + 170 H2O + PAS_chr4_0439_OG_M1_misf2 -> 170 ADP + 170 Phosphate + 170 H+ + PAS_chr4_0439_OG_M1_misfolding_acc | endoplasmic reticulum | - | - | -
PAS_chr4_0439_OG_M1_COPII_TransM_ERGL1B_sec_Sec12p_Sar1p_Sec23p_Sec24p_Bet1p_Bos1p_complex Pre budding complex forming for soluble proteins | H2O + GTP + PAS_chr4_0439_OG_M1 -> Phosphate + H+ + GDP + PAS_chr4_0439_OG_M1_COP_coated | endoplasmic reticulum | - | - | -
PAS_chr4_0439_OG_M1_COPII_TransM_ERGL1B_sec_Sec12p_Sar1p_Shl23p_Lst1p_Bet1p_Bos1p_complex Pre budding complex forming for soluble proteins | H2O + GTP + PAS_chr4_0439_OG_M1 -> Phosphate + H+ + GDP + PAS_chr4_0439_OG_M1_COP_coated | endoplasmic reticulum | - | - | -
PAS_chr4_0450 signal peptide recognition | PAS_chr4_0450_peptide -> PAS_chr4_0450_translocate_1 | cytoplasm | - | - | -
PAS_chr4_0450 signal peptide recognition | PAS_chr4_0450_translocate_1 -> PAS_chr4_0450_translocate_2 | cytoplasm | - | - | -
Biding of PAS_chr4_0450-SRPC-SRC to the translocator SEC61C SRCPC and SRC dissociation | 2 H2O + 2 GTP + PAS_chr4_0450_translocate_2 -> H+ + 2 Phosphate + 2 GDP + PAS_chr4_0450_translocate_3 | cytoplasm | - | - | -
Biding of PAS_chr4_0450-SRPC-SRC to the translocator SEC61C alternative SRCPC and SRC dissociation | 2 H2O + 2 GTP + PAS_chr4_0450_translocate_2 -> H+ + 2 Phosphate + 2 GDP + PAS_chr4_0450_translocate_3 | cytoplasm | - | - | -
PAS_chr4_0450_ERNG_NG_OSTC_complex ER N-glycosylation | (Glc)3(GlcNAc)2(Man)9(PP-Dol)1 + PAS_chr4_0450 -> Dolichyl phosphate + PAS_chr4_0450_G3M9 | endoplasmic reticulum | - | - | -
PAS_chr4_0450_ERNG_FLI_NG_Cwh41p_complex ER Glycan trimming I | H2O + PAS_chr4_0450_G3M9 -> D-Glucose + PAS_chr4_0450_G2M9 | endoplasmic reticulum | - | - | -
PAS_chr4_0450_ERNG_FLII_NG_Rot2p_complex ER Glycan trimming II | H2O + PAS_chr4_0450_G2M9 -> D-Glucose + PAS_chr4_0450_G1M9 | endoplasmic reticulum | - | - | -
PAS_chr4_0450_ERNG_FLIII_NG_Rot2p_complex ER Glycan trimming III | H2O + PAS_chr4_0450_G1M9 -> D-Glucose + PAS_chr4_0450_M9 | endoplasmic reticulum | - | - | -
PAS_chr4_0450_ERNG_FLIV_NG_Mns1p_complex ER demanosylation I | H2O + PAS_chr4_0450_M9 -> D-Mannose + PAS_chr4_0450_M8 | endoplasmic reticulum | - | - | -
PAS_chr4_0450_M8_COPII_TransM_ERGL1B_sec_Sec12p_Sar1p_Sec23p_Sec24p_Bet1p_Bos1p_complex Pre budding complex forming for soluble proteins | H2O + GTP + PAS_chr4_0450_M8 -> Phosphate + H+ + GDP + PAS_chr4_0450_M8_COP_coated | endoplasmic reticulum | - | - | -
PAS_chr4_0450_M8_COPII_TransM_ERGL1B_sec_Sec12p_Sar1p_Shl23p_Lst1p_Bet1p_Bos1p_complex Pre budding complex forming for soluble proteins | H2O + GTP + PAS_chr4_0450_M8 -> Phosphate + H+ + GDP + PAS_chr4_0450_M8_COP_coated | endoplasmic reticulum | - | - | -
PAS chr4 0450 M9 ERAD misfold sec Kar2p complex | 16 ATP + 16 H2O + PAS_chr4_0450_M9 -> 16 ADP + 16 Phosphate + 16 H+ + PAS_chr4_0450_M9_misf | endoplasmic reticulum | - | - | -
PAS chr4 0450 M9 ERAD2B | PAS_chr4_0450_M9_misf -> PAS_chr4_0450_M9_misf_G1 | endoplasmic reticulum | - | - | -
PAS_chr4_0450_M9_ER demanosylation_s_ERAD3A_sec_Mns1p_complex | H2O + PAS_chr4_0450_M9_misf_G1 -> D-Mannose + PAS_chr4_0450_M9_misf_G2 | endoplasmic reticulum | - | - | -
PAS_chr4_0450_M9_ERNG_FL_NG_Htm1p_Pdi1P complex ER demanosylation | H2O + PAS_chr4_0450_M9_misf_G2 -> D-Mannose + PAS_chr4_0450_M9_misf_G3 | endoplasmic reticulum | - | - | -
PAS chr4 0450 M9 GPImisfoldII | PAS_chr4_0450_M9_misf_G3 -> PAS_chr4_0450_M9_misf_G4 | endoplasmic reticulum | - | - | -
PAS chr4 0450 M9 sec Ubc6p Ubc7p Hrd1p Hrd3p Der1p complex | PAS_chr4_0450_M9_misf_G4 -> PAS_chr4_0450_M9_misf_G5 | endoplasmic reticulum | - | - | -
PAS chr4 0450 M9 ERADM2 sec Ubc6p Ubc7p Doa10p complex | PAS_chr4_0450_M9_misf_G4 -> PAS_chr4_0450_M9_misf_G5 | endoplasmic reticulum | - | - | -
PAS chr4 0450 M9 cycle accumulation | PAS_chr4_0450_M9_misf -> PAS_chr4_0450_M9_misf2 | endoplasmic reticulum | - | - | -
PAS chr4 0450 M9 cycle accumulation sec acc kar2p complex | 160 ATP + 160 H2O + PAS_chr4_0450_M9_misf2 -> 160 ADP + 160 Phosphate + 160 H+ + PAS_chr4_0450_M9_misfolding_acc | endoplasmic reticulum | - | - | -
PAS_chr4_0451_Post_translation_PSTA_sec_RAC_complex | PAS_chr4_0451_peptide -> PAS_chr4_0451_translocate_1 | cytoplasm | - | - | -
PAS_chr4_0451_Post_translation_PSTA_sec_Ssa1_Ydj1_Snl1_complex | H2O + ATP + PAS_chr4_0451_translocate_1 -> H+ + Phosphate + ADP + PAS_chr4_0451_translocate_2 | cytoplasm | - | - | -
PAS_chr4_0451_Post_translation_PSTA_sec_SEC61SEC63C_complex | PAS_chr4_0451_translocate_2 -> PAS_chr4_0451_translocate_3 | cytoplasm | - | - | -
PAS_chr4_0451_ERNG_NG_OSTC_complex ER N-glycosylation | (Glc)3(GlcNAc)2(Man)9(PP-Dol)1 + PAS_chr4_0451 -> Dolichyl phosphate + PAS_chr4_0451_G3M9 | endoplasmic reticulum | - | - | -
PAS_chr4_0451_ERNG_FLI_NG_Cwh41p_complex ER Glycan trimming I | H2O + PAS_chr4_0451_G3M9 -> D-Glucose + PAS_chr4_0451_G2M9 | endoplasmic reticulum | - | - | -
PAS_chr4_0451_ERNG_FLII_NG_Rot2p_complex ER Glycan trimming II | H2O + PAS_chr4_0451_G2M9 -> D-Glucose + PAS_chr4_0451_G1M9 | endoplasmic reticulum | - | - | -
PAS_chr4_0451_ERNG_FLIII_NG_Rot2p_complex ER Glycan trimming III | H2O + PAS_chr4_0451_G1M9 -> D-Glucose + PAS_chr4_0451_M9 | endoplasmic reticulum | - | - | -
PAS_chr4_0451_ERNG_FLIV_NG_Mns1p_complex ER demanosylation I | H2O + PAS_chr4_0451_M9 -> D-Mannose + PAS_chr4_0451_M8 | endoplasmic reticulum | - | - | -
PAS_chr4_0451_M8_COPII_TransM_ERGL1B_sec_Sec12p_Sar1p_Sec23p_Sec24p_Bet1p_Bos1p_complex Pre budding complex forming for soluble proteins | H2O + GTP + PAS_chr4_0451_M8 -> Phosphate + H+ + GDP + PAS_chr4_0451_M8_COP_coated | endoplasmic reticulum | - | - | -
PAS_chr4_0451_M8_COPII_TransM_ERGL1B_sec_Sec12p_Sar1p_Shl23p_Lst1p_Bet1p_Bos1p_complex Pre budding complex forming for soluble proteins | H2O + GTP + PAS_chr4_0451_M8 -> Phosphate + H+ + GDP + PAS_chr4_0451_M8_COP_coated | endoplasmic reticulum | - | - | -
PAS chr4 0451 M9 ERAD misfold sec Kar2p complex | 16 ATP + 16 H2O + PAS_chr4_0451_M9 -> 16 ADP + 16 Phosphate + 16 H+ + PAS_chr4_0451_M9_misf | endoplasmic reticulum | - | - | -
PAS chr4 0451 M9 ERAD2B | PAS_chr4_0451_M9_misf -> PAS_chr4_0451_M9_misf_G1 | endoplasmic reticulum | - | - | -
PAS_chr4_0451_M9_ER demanosylation_s_ERAD3A_sec_Mns1p_complex | H2O + PAS_chr4_0451_M9_misf_G1 -> D-Mannose + PAS_chr4_0451_M9_misf_G2 | endoplasmic reticulum | - | - | -
PAS_chr4_0451_M9_ERNG_FL_NG_Htm1p_Pdi1P complex ER demanosylation | H2O + PAS_chr4_0451_M9_misf_G2 -> D-Mannose + PAS_chr4_0451_M9_misf_G3 | endoplasmic reticulum | - | - | -
PAS chr4 0451 M9 GPImisfoldII | PAS_chr4_0451_M9_misf_G3 -> PAS_chr4_0451_M9_misf_G4 | endoplasmic reticulum | - | - | -
PAS chr4 0451 M9 sec Ubc6p Ubc7p Hrd1p Hrd3p Der1p complex | PAS_chr4_0451_M9_misf_G4 -> PAS_chr4_0451_M9_misf_G5 | endoplasmic reticulum | - | - | -
PAS chr4 0451 M9 ERADM2 sec Ubc6p Ubc7p Doa10p complex | PAS_chr4_0451_M9_misf_G4 -> PAS_chr4_0451_M9_misf_G5 | endoplasmic reticulum | - | - | -
PAS chr4 0451 M9 cycle accumulation | PAS_chr4_0451_M9_misf -> PAS_chr4_0451_M9_misf2 | endoplasmic reticulum | - | - | -
PAS chr4 0451 M9 cycle accumulation sec acc kar2p complex | 160 ATP + 160 H2O + PAS_chr4_0451_M9_misf2 -> 160 ADP + 160 Phosphate + 160 H+ + PAS_chr4_0451_M9_misfolding_acc | endoplasmic reticulum | - | - | -
PAS_chr4_0465_Post_translation_PSTA_sec_RAC_complex | PAS_chr4_0465_peptide -> PAS_chr4_0465_translocate_1 | cytoplasm | - | - | -
PAS_chr4_0465_Post_translation_PSTA_sec_Ssa1_Ydj1_Snl1_complex | H2O + ATP + PAS_chr4_0465_translocate_1 -> H+ + Phosphate + ADP + PAS_chr4_0465_translocate_2 | cytoplasm | - | - | -
PAS_chr4_0465_Post_translation_PSTA_sec_SEC61SEC63C_complex | PAS_chr4_0465_translocate_2 -> PAS_chr4_0465_translocate_3 | cytoplasm | - | - | -
PAS_chr4_0465_ERNG_NG_OSTC_complex ER N-glycosylation | 2 (Glc)3(GlcNAc)2(Man)9(PP-Dol)1 + PAS_chr4_0465 -> 2 Dolichyl phosphate + PAS_chr4_0465_G3M9 | endoplasmic reticulum | - | - | -
PAS_chr4_0465_ERNG_FLI_NG_Cwh41p_complex ER Glycan trimming I | 2 H2O + PAS_chr4_0465_G3M9 -> 2 D-Glucose + PAS_chr4_0465_G2M9 | endoplasmic reticulum | - | - | -
PAS_chr4_0465_ERNG_FLII_NG_Rot2p_complex ER Glycan trimming II | 2 H2O + PAS_chr4_0465_G2M9 -> 2 D-Glucose + PAS_chr4_0465_G1M9 | endoplasmic reticulum | - | - | -
PAS_chr4_0465_ERNG_FLIII_NG_Rot2p_complex ER Glycan trimming III | 2 H2O + PAS_chr4_0465_G1M9 -> 2 D-Glucose + PAS_chr4_0465_M9 | endoplasmic reticulum | - | - | -
PAS_chr4_0465_ERNG_FLIV_NG_Mns1p_complex ER demanosylation I | 2 H2O + PAS_chr4_0465_M9 -> 2 D-Mannose + PAS_chr4_0465_M8 | endoplasmic reticulum | - | - | -
PAS_chr4_0465_M8_COPII_TransM_ERGL1B_sec_Sec12p_Sar1p_Sec23p_Sec24p_Bet1p_Bos1p_complex Pre budding complex forming for soluble proteins | H2O + GTP + PAS_chr4_0465_M8 -> Phosphate + H+ + GDP + PAS_chr4_0465_M8_COP_coated | endoplasmic reticulum | - | - | -
PAS_chr4_0465_M8_COPII_TransM_ERGL1B_sec_Sec12p_Sar1p_Shl23p_Lst1p_Bet1p_Bos1p_complex Pre budding complex forming for soluble proteins | H2O + GTP + PAS_chr4_0465_M8 -> Phosphate + H+ + GDP + PAS_chr4_0465_M8_COP_coated | endoplasmic reticulum | - | - | -
PAS chr4 0465 M9 ERAD misfold sec Kar2p complex | 12 ATP + 12 H2O + PAS_chr4_0465_M9 -> 12 ADP + 12 Phosphate + 12 H+ + PAS_chr4_0465_M9_misf | endoplasmic reticulum | - | - | -
PAS chr4 0465 M9 ERAD2B | PAS_chr4_0465_M9_misf -> PAS_chr4_0465_M9_misf_G1 | endoplasmic reticulum | - | - | -
PAS_chr4_0465_M9_ER demanosylation_s_ERAD3A_sec_Mns1p_complex | 2 H2O + PAS_chr4_0465_M9_misf_G1 -> 2 D-Mannose + PAS_chr4_0465_M9_misf_G2 | endoplasmic reticulum | - | - | -
PAS_chr4_0465_M9_ERNG_FL_NG_Htm1p_Pdi1P complex ER demanosylation | 2 H2O + PAS_chr4_0465_M9_misf_G2 -> 2 D-Mannose + PAS_chr4_0465_M9_misf_G3 | endoplasmic reticulum | - | - | -
PAS chr4 0465 M9 GPImisfoldII | PAS_chr4_0465_M9_misf_G3 -> PAS_chr4_0465_M9_misf_G4 | endoplasmic reticulum | - | - | -
PAS chr4 0465 M9 sec Ubc6p Ubc7p Hrd1p Hrd3p Der1p complex | PAS_chr4_0465_M9_misf_G4 -> PAS_chr4_0465_M9_misf_G5 | endoplasmic reticulum | - | - | -
PAS chr4 0465 M9 ERADM2 sec Ubc6p Ubc7p Doa10p complex | PAS_chr4_0465_M9_misf_G4 -> PAS_chr4_0465_M9_misf_G5 | endoplasmic reticulum | - | - | -
PAS chr4 0465 M9 cycle accumulation | PAS_chr4_0465_M9_misf -> PAS_chr4_0465_M9_misf2 | endoplasmic reticulum | - | - | -
PAS chr4 0465 M9 cycle accumulation sec acc kar2p complex | 120 ATP + 120 H2O + PAS_chr4_0465_M9_misf2 -> 120 ADP + 120 Phosphate + 120 H+ + PAS_chr4_0465_M9_misfolding_acc | endoplasmic reticulum | - | - | -
PAS_chr4_0470 folding into c | PAS_chr4_0470_peptide -> PAS_chr4_0470_folding | cytoplasm | - | - | -
PAS_chr4_0470 Misfolding | PAS_chr4_0470_folding -> PAS_chr4_0470_misfolding | cytoplasm | - | - | -
PAS_chr4_0470 Misfolding | PAS_chr4_0470_misfolding -> PAS_chr4_0470_subunit | cytoplasm | - | - | -
r_PAS_chr4_0470_subunit_degradation | 674 H2O + 674 ATP + PAS_chr4_0470_subunit -> 674 H+ + 674 Phosphate + 21 L-Glutamine + 31 L-Glutamate + 674 ADP + 9 L-Methionine + 36 L-Serine + 45 L-Alanine + 22 L-Aspartate + 37 Glycine + 25 L-Asparagine + 15 L-Arginine + 5 L-Tryptophan + 26 L-Phenylalanine + 37 L-Lysine + 10 L-Tyrosine + 35 L-Threonine + 7 L-Cysteine + 36 L-Leucine + 8 L-Histidine + 46 L-Valine + 32 L-Proline + 37 L-Isoleucine | cytoplasm | - | - | -
PAS_chr4_0471_Post_translation_PSTA_sec_RAC_complex | PAS_chr4_0471_peptide -> PAS_chr4_0471_translocate_1 | cytoplasm | - | - | -
PAS_chr4_0471_Post_translation_PSTA_sec_Ssa1_Ydj1_Snl1_complex | H2O + ATP + PAS_chr4_0471_translocate_1 -> H+ + Phosphate + ADP + PAS_chr4_0471_translocate_2 | cytoplasm | - | - | -
PAS_chr4_0471_Post_translation_PSTA_sec_SEC61SEC63C_complex | PAS_chr4_0471_translocate_2 -> PAS_chr4_0471_translocate_3 | cytoplasm | - | - | -
PAS_chr4_0471_ERNG_NG_OSTC_complex ER N-glycosylation | (Glc)3(GlcNAc)2(Man)9(PP-Dol)1 + PAS_chr4_0471 -> Dolichyl phosphate + PAS_chr4_0471_G3M9 | endoplasmic reticulum | - | - | -
PAS_chr4_0471_ERNG_FLI_NG_Cwh41p_complex ER Glycan trimming I | H2O + PAS_chr4_0471_G3M9 -> D-Glucose + PAS_chr4_0471_G2M9 | endoplasmic reticulum | - | - | -
PAS_chr4_0471_ERNG_FLII_NG_Rot2p_complex ER Glycan trimming II | H2O + PAS_chr4_0471_G2M9 -> D-Glucose + PAS_chr4_0471_G1M9 | endoplasmic reticulum | - | - | -
PAS_chr4_0471_ERNG_FLIII_NG_Rot2p_complex ER Glycan trimming III | H2O + PAS_chr4_0471_G1M9 -> D-Glucose + PAS_chr4_0471_M9 | endoplasmic reticulum | - | - | -
PAS_chr4_0471_ERNG_FLIV_NG_Mns1p_complex ER demanosylation I | H2O + PAS_chr4_0471_M9 -> D-Mannose + PAS_chr4_0471_M8 | endoplasmic reticulum | - | - | -
PAS_chr4_0471_M8_COPII_TransM_ERGL1B_sec_Sec12p_Sar1p_Sec23p_Sec24p_Bet1p_Bos1p_complex Pre budding complex forming for soluble proteins | H2O + GTP + PAS_chr4_0471_M8 -> Phosphate + H+ + GDP + PAS_chr4_0471_M8_COP_coated | endoplasmic reticulum | - | - | -
PAS_chr4_0471_M8_COPII_TransM_ERGL1B_sec_Sec12p_Sar1p_Shl23p_Lst1p_Bet1p_Bos1p_complex Pre budding complex forming for soluble proteins | H2O + GTP + PAS_chr4_0471_M8 -> Phosphate + H+ + GDP + PAS_chr4_0471_M8_COP_coated | endoplasmic reticulum | - | - | -
PAS chr4 0471 M9 ERAD misfold sec Kar2p complex | 13 ATP + 13 H2O + PAS_chr4_0471_M9 -> 13 ADP + 13 Phosphate + 13 H+ + PAS_chr4_0471_M9_misf | endoplasmic reticulum | - | - | -
PAS chr4 0471 M9 ERAD2B | PAS_chr4_0471_M9_misf -> PAS_chr4_0471_M9_misf_G1 | endoplasmic reticulum | - | - | -
PAS_chr4_0471_M9_ER demanosylation_s_ERAD3A_sec_Mns1p_complex | H2O + PAS_chr4_0471_M9_misf_G1 -> D-Mannose + PAS_chr4_0471_M9_misf_G2 | endoplasmic reticulum | - | - | -
PAS_chr4_0471_M9_ERNG_FL_NG_Htm1p_Pdi1P complex ER demanosylation | H2O + PAS_chr4_0471_M9_misf_G2 -> D-Mannose + PAS_chr4_0471_M9_misf_G3 | endoplasmic reticulum | - | - | -
PAS chr4 0471 M9 GPImisfoldII | PAS_chr4_0471_M9_misf_G3 -> PAS_chr4_0471_M9_misf_G4 | endoplasmic reticulum | - | - | -
PAS chr4 0471 M9 sec Ubc6p Ubc7p Hrd1p Hrd3p Der1p complex | PAS_chr4_0471_M9_misf_G4 -> PAS_chr4_0471_M9_misf_G5 | endoplasmic reticulum | - | - | -
PAS chr4 0471 M9 ERADM2 sec Ubc6p Ubc7p Doa10p complex | PAS_chr4_0471_M9_misf_G4 -> PAS_chr4_0471_M9_misf_G5 | endoplasmic reticulum | - | - | -
PAS chr4 0471 M9 cycle accumulation | PAS_chr4_0471_M9_misf -> PAS_chr4_0471_M9_misf2 | endoplasmic reticulum | - | - | -
PAS chr4 0471 M9 cycle accumulation sec acc kar2p complex | 130 ATP + 130 H2O + PAS_chr4_0471_M9_misf2 -> 130 ADP + 130 Phosphate + 130 H+ + PAS_chr4_0471_M9_misfolding_acc | endoplasmic reticulum | - | - | -
PAS_chr4_0478 folding into c | PAS_chr4_0478_peptide -> PAS_chr4_0478_folding | cytoplasm | - | - | -
PAS_chr4_0478 Misfolding | PAS_chr4_0478_folding -> PAS_chr4_0478_misfolding | cytoplasm | - | - | -
PAS_chr4_0478 Misfolding | PAS_chr4_0478_misfolding -> PAS_chr4_0478_subunit | cytoplasm | - | - | -
r_PAS_chr4_0478_subunit_degradation | 1257 H2O + 1257 ATP + PAS_chr4_0478_subunit -> 1257 H+ + 1257 Phosphate + 41 L-Glutamine + 69 L-Glutamate + 1257 ADP + 21 L-Methionine + 78 L-Serine + 22 L-Alanine + 60 L-Aspartate + 31 Glycine + 74 L-Asparagine + 40 L-Arginine + 7 L-Tryptophan + 55 L-Phenylalanine + 77 L-Lysine + 34 L-Tyrosine + 45 L-Threonine + 11 L-Cysteine + 115 L-Leucine + 21 L-Histidine + 50 L-Valine + 40 L-Proline + 77 L-Isoleucine | cytoplasm | - | - | -
PAS_chr4_0488_Post_translation_PSTA_sec_RAC_complex | PAS_chr4_0488_peptide -> PAS_chr4_0488_translocate_1 | cytoplasm | - | - | -
PAS_chr4_0488_Post_translation_PSTA_sec_Ssa1_Ydj1_Snl1_complex | H2O + ATP + PAS_chr4_0488_translocate_1 -> H+ + Phosphate + ADP + PAS_chr4_0488_translocate_2 | cytoplasm | - | - | -
PAS_chr4_0488_Post_translation_PSTA_sec_SEC61SEC63C_complex | PAS_chr4_0488_translocate_2 -> PAS_chr4_0488_translocate_3 | cytoplasm | - | - | -
PAS_chr4_0488_ERNG_NG_OSTC_complex ER N-glycosylation | (Glc)3(GlcNAc)2(Man)9(PP-Dol)1 + PAS_chr4_0488 -> Dolichyl phosphate + PAS_chr4_0488_G3M9 | endoplasmic reticulum | - | - | -
PAS_chr4_0488_ERNG_FLI_NG_Cwh41p_complex ER Glycan trimming I | H2O + PAS_chr4_0488_G3M9 -> D-Glucose + PAS_chr4_0488_G2M9 | endoplasmic reticulum | - | - | -
PAS_chr4_0488_ERNG_FLII_NG_Rot2p_complex ER Glycan trimming II | H2O + PAS_chr4_0488_G2M9 -> D-Glucose + PAS_chr4_0488_G1M9 | endoplasmic reticulum | - | - | -
PAS_chr4_0488_ERNG_FLIII_NG_Rot2p_complex ER Glycan trimming III | H2O + PAS_chr4_0488_G1M9 -> D-Glucose + PAS_chr4_0488_M9 | endoplasmic reticulum | - | - | -
PAS_chr4_0488_ERNG_FLIV_NG_Mns1p_complex ER demanosylation I | H2O + PAS_chr4_0488_M9 -> D-Mannose + PAS_chr4_0488_M8 | endoplasmic reticulum | - | - | -
PAS_chr4_0488_M8_COPII_TransM_ERGL1B_sec_Sec12p_Sar1p_Sec23p_Sec24p_Bet1p_Bos1p_complex Pre budding complex forming for soluble proteins | H2O + GTP + PAS_chr4_0488_M8 -> Phosphate + H+ + GDP + PAS_chr4_0488_M8_COP_coated | endoplasmic reticulum | - | - | -
PAS_chr4_0488_M8_COPII_TransM_ERGL1B_sec_Sec12p_Sar1p_Shl23p_Lst1p_Bet1p_Bos1p_complex Pre budding complex forming for soluble proteins | H2O + GTP + PAS_chr4_0488_M8 -> Phosphate + H+ + GDP + PAS_chr4_0488_M8_COP_coated | endoplasmic reticulum | - | - | -
PAS chr4 0488 M9 ERAD misfold sec Kar2p complex | 7 ATP + 7 H2O + PAS_chr4_0488_M9 -> 7 ADP + 7 Phosphate + 7 H+ + PAS_chr4_0488_M9_misf | endoplasmic reticulum | - | - | -
PAS chr4 0488 M9 ERAD2B | PAS_chr4_0488_M9_misf -> PAS_chr4_0488_M9_misf_G1 | endoplasmic reticulum | - | - | -
PAS_chr4_0488_M9_ER demanosylation_s_ERAD3A_sec_Mns1p_complex | H2O + PAS_chr4_0488_M9_misf_G1 -> D-Mannose + PAS_chr4_0488_M9_misf_G2 | endoplasmic reticulum | - | - | -
PAS_chr4_0488_M9_ERNG_FL_NG_Htm1p_Pdi1P complex ER demanosylation | H2O + PAS_chr4_0488_M9_misf_G2 -> D-Mannose + PAS_chr4_0488_M9_misf_G3 | endoplasmic reticulum | - | - | -
PAS chr4 0488 M9 GPImisfoldII | PAS_chr4_0488_M9_misf_G3 -> PAS_chr4_0488_M9_misf_G4 | endoplasmic reticulum | - | - | -
PAS_chr4_0488_M9_Survaliancecplx formation of misfoled protein_Yos9p_Hrd3p_Hrd1p_Usa1p_Der1p | PAS_chr4_0488_M9_misf_G4 -> PAS_chr4_0488_M9_misf_G5 | endoplasmic reticulum | - | - | -
PAS chr4 0488 M9 cycle accumulation | PAS_chr4_0488_M9_misf -> PAS_chr4_0488_M9_misf2 | endoplasmic reticulum | - | - | -
PAS chr4 0488 M9 cycle accumulation sec acc kar2p complex | 70 ATP + 70 H2O + PAS_chr4_0488_M9_misf2 -> 70 ADP + 70 Phosphate + 70 H+ + PAS_chr4_0488_M9_misfolding_acc | endoplasmic reticulum | - | - | -
PAS_chr4_0508_Post_translation_PSTA_sec_RAC_complex | PAS_chr4_0508_peptide -> PAS_chr4_0508_translocate_1 | cytoplasm | - | - | -
PAS_chr4_0508_Post_translation_PSTA_sec_Ssa1_Ydj1_Snl1_complex | H2O + ATP + PAS_chr4_0508_translocate_1 -> H+ + Phosphate + ADP + PAS_chr4_0508_translocate_2 | cytoplasm | - | - | -
PAS_chr4_0508_Post_translation_PSTA_sec_SEC61SEC63C_complex | PAS_chr4_0508_translocate_2 -> PAS_chr4_0508_translocate_3 | cytoplasm | - | - | -
PAS_chr4_0508_ERNG_NG_OSTC_complex ER N-glycosylation | 6 (Glc)3(GlcNAc)2(Man)9(PP-Dol)1 + PAS_chr4_0508 -> 6 Dolichyl phosphate + PAS_chr4_0508_G3M9 | endoplasmic reticulum | - | - | -
PAS_chr4_0508_ERNG_FLI_NG_Cwh41p_complex ER Glycan trimming I | 6 H2O + PAS_chr4_0508_G3M9 -> 6 D-Glucose + PAS_chr4_0508_G2M9 | endoplasmic reticulum | - | - | -
PAS_chr4_0508_ERNG_FLII_NG_Rot2p_complex ER Glycan trimming II | 6 H2O + PAS_chr4_0508_G2M9 -> 6 D-Glucose + PAS_chr4_0508_G1M9 | endoplasmic reticulum | - | - | -
PAS_chr4_0508_ERNG_FLIII_NG_Rot2p_complex ER Glycan trimming III | 6 H2O + PAS_chr4_0508_G1M9 -> 6 D-Glucose + PAS_chr4_0508_M9 | endoplasmic reticulum | - | - | -
PAS_chr4_0508_ERNG_FLIV_NG_Mns1p_complex ER demanosylation I | 6 H2O + PAS_chr4_0508_M9 -> 6 D-Mannose + PAS_chr4_0508_M8 | endoplasmic reticulum | - | - | -
PAS_chr4_0508_M8_COPII_TransM_ERGL1B_sec_Sec12p_Sar1p_Sec23p_Sec24p_Bet1p_Bos1p_complex Pre budding complex forming for soluble proteins | H2O + GTP + PAS_chr4_0508_M8 -> Phosphate + H+ + GDP + PAS_chr4_0508_M8_COP_coated | endoplasmic reticulum | - | - | -
PAS_chr4_0508_M8_COPII_TransM_ERGL1B_sec_Sec12p_Sar1p_Shl23p_Lst1p_Bet1p_Bos1p_complex Pre budding complex forming for soluble proteins | H2O + GTP + PAS_chr4_0508_M8 -> Phosphate + H+ + GDP + PAS_chr4_0508_M8_COP_coated | endoplasmic reticulum | - | - | -
PAS chr4 0508 M9 ERAD misfold sec Kar2p complex | 16 ATP + 16 H2O + PAS_chr4_0508_M9 -> 16 ADP + 16 Phosphate + 16 H+ + PAS_chr4_0508_M9_misf | endoplasmic reticulum | - | - | -
PAS chr4 0508 M9 ERAD2B | PAS_chr4_0508_M9_misf -> PAS_chr4_0508_M9_misf_G1 | endoplasmic reticulum | - | - | -
PAS_chr4_0508_M9_ER demanosylation_s_ERAD3A_sec_Mns1p_complex | 6 H2O + PAS_chr4_0508_M9_misf_G1 -> 6 D-Mannose + PAS_chr4_0508_M9_misf_G2 | endoplasmic reticulum | - | - | -
PAS_chr4_0508_M9_ERNG_FL_NG_Htm1p_Pdi1P complex ER demanosylation | 6 H2O + PAS_chr4_0508_M9_misf_G2 -> 6 D-Mannose + PAS_chr4_0508_M9_misf_G3 | endoplasmic reticulum | - | - | -
PAS chr4 0508 M9 GPImisfoldII | PAS_chr4_0508_M9_misf_G3 -> PAS_chr4_0508_M9_misf_G4 | endoplasmic reticulum | - | - | -
PAS_chr4_0508_M9_Survaliancecplx formation of misfoled protein_Yos9p_Hrd3p_Hrd1p_Usa1p_Der1p | PAS_chr4_0508_M9_misf_G4 -> PAS_chr4_0508_M9_misf_G5 | endoplasmic reticulum | - | - | -
PAS chr4 0508 M9 cycle accumulation | PAS_chr4_0508_M9_misf -> PAS_chr4_0508_M9_misf2 | endoplasmic reticulum | - | - | -
PAS chr4 0508 M9 cycle accumulation sec acc kar2p complex | 160 ATP + 160 H2O + PAS_chr4_0508_M9_misf2 -> 160 ADP + 160 Phosphate + 160 H+ + PAS_chr4_0508_M9_misfolding_acc | endoplasmic reticulum | - | - | -
PAS_chr4_0514_Post_translation_PSTA_sec_RAC_complex | PAS_chr4_0514_peptide -> PAS_chr4_0514_translocate_1 | cytoplasm | - | - | -
PAS_chr4_0514_Post_translation_PSTA_sec_Ssa1_Ydj1_Snl1_complex | H2O + ATP + PAS_chr4_0514_translocate_1 -> H+ + Phosphate + ADP + PAS_chr4_0514_translocate_2 | cytoplasm | - | - | -
PAS_chr4_0514_Post_translation_PSTA_sec_SEC61SEC63C_complex | PAS_chr4_0514_translocate_2 -> PAS_chr4_0514_translocate_3 | cytoplasm | - | - | -
PAS_chr4_0514_ERNG_NG_OSTC_complex ER N-glycosylation | 2 (Glc)3(GlcNAc)2(Man)9(PP-Dol)1 + PAS_chr4_0514 -> 2 Dolichyl phosphate + PAS_chr4_0514_G3M9 | endoplasmic reticulum | - | - | -
PAS_chr4_0514_ERNG_FLI_NG_Cwh41p_complex ER Glycan trimming I | 2 H2O + PAS_chr4_0514_G3M9 -> 2 D-Glucose + PAS_chr4_0514_G2M9 | endoplasmic reticulum | - | - | -
PAS_chr4_0514_ERNG_FLII_NG_Rot2p_complex ER Glycan trimming II | 2 H2O + PAS_chr4_0514_G2M9 -> 2 D-Glucose + PAS_chr4_0514_G1M9 | endoplasmic reticulum | - | - | -
PAS_chr4_0514_ERNG_FLIII_NG_Rot2p_complex ER Glycan trimming III | 2 H2O + PAS_chr4_0514_G1M9 -> 2 D-Glucose + PAS_chr4_0514_M9 | endoplasmic reticulum | - | - | -
PAS_chr4_0514_ERNG_FLIV_NG_Mns1p_complex ER demanosylation I | 2 H2O + PAS_chr4_0514_M9 -> 2 D-Mannose + PAS_chr4_0514_M8 | endoplasmic reticulum | - | - | -
PAS_chr4_0514_M8_COPII_TransM_ERGL1B_sec_Sec12p_Sar1p_Sec23p_Sec24p_Bet1p_Bos1p_complex Pre budding complex forming for soluble proteins | H2O + GTP + PAS_chr4_0514_M8 -> Phosphate + H+ + GDP + PAS_chr4_0514_M8_COP_coated | endoplasmic reticulum | - | - | -
PAS_chr4_0514_M8_COPII_TransM_ERGL1B_sec_Sec12p_Sar1p_Shl23p_Lst1p_Bet1p_Bos1p_complex Pre budding complex forming for soluble proteins | H2O + GTP + PAS_chr4_0514_M8 -> Phosphate + H+ + GDP + PAS_chr4_0514_M8_COP_coated | endoplasmic reticulum | - | - | -
PAS chr4 0514 M9 ERAD misfold sec Kar2p complex | 13 ATP + 13 H2O + PAS_chr4_0514_M9 -> 13 ADP + 13 Phosphate + 13 H+ + PAS_chr4_0514_M9_misf | endoplasmic reticulum | - | - | -
PAS chr4 0514 M9 ERAD2B | PAS_chr4_0514_M9_misf -> PAS_chr4_0514_M9_misf_G1 | endoplasmic reticulum | - | - | -
PAS_chr4_0514_M9_ER demanosylation_s_ERAD3A_sec_Mns1p_complex | 2 H2O + PAS_chr4_0514_M9_misf_G1 -> 2 D-Mannose + PAS_chr4_0514_M9_misf_G2 | endoplasmic reticulum | - | - | -
PAS_chr4_0514_M9_ERNG_FL_NG_Htm1p_Pdi1P complex ER demanosylation | 2 H2O + PAS_chr4_0514_M9_misf_G2 -> 2 D-Mannose + PAS_chr4_0514_M9_misf_G3 | endoplasmic reticulum | - | - | -
PAS chr4 0514 M9 GPImisfoldII | PAS_chr4_0514_M9_misf_G3 -> PAS_chr4_0514_M9_misf_G4 | endoplasmic reticulum | - | - | -
PAS_chr4_0514_M9_Survaliancecplx formation of misfoled protein_Yos9p_Hrd3p_Hrd1p_Usa1p_Der1p | PAS_chr4_0514_M9_misf_G4 -> PAS_chr4_0514_M9_misf_G5 | endoplasmic reticulum | - | - | -
PAS chr4 0514 M9 cycle accumulation | PAS_chr4_0514_M9_misf -> PAS_chr4_0514_M9_misf2 | endoplasmic reticulum | - | - | -
PAS chr4 0514 M9 cycle accumulation sec acc kar2p complex | 130 ATP + 130 H2O + PAS_chr4_0514_M9_misf2 -> 130 ADP + 130 Phosphate + 130 H+ + PAS_chr4_0514_M9_misfolding_acc | endoplasmic reticulum | - | - | -
PAS_chr4_0522 folding into c | PAS_chr4_0522_peptide -> PAS_chr4_0522_folding | cytoplasm | - | - | -
PAS_chr4_0522 Misfolding | PAS_chr4_0522_folding -> PAS_chr4_0522_misfolding | cytoplasm | - | - | -
PAS_chr4_0522 Misfolding | PAS_chr4_0522_misfolding -> PAS_chr4_0522_subunit | cytoplasm | - | - | -
r_PAS_chr4_0522_subunit_degradation | 525 H2O + 525 ATP + PAS_chr4_0522_subunit -> 525 H+ + 525 Phosphate + 17 L-Glutamine + 34 L-Glutamate + 525 ADP + 9 L-Methionine + 22 L-Serine + 31 L-Alanine + 20 L-Aspartate + 23 Glycine + 19 L-Asparagine + 11 L-Arginine + L-Tryptophan + 15 L-Phenylalanine + 42 L-Lysine + 17 L-Tyrosine + 17 L-Threonine + 3 L-Cysteine + 40 L-Leucine + 7 L-Histidine + 31 L-Valine + 27 L-Proline + 19 L-Isoleucine | cytoplasm | - | - | -
PAS_chr4_0544 signal peptide recognition | PAS_chr4_0544_peptide -> PAS_chr4_0544_translocate_1 | cytoplasm | - | - | -
PAS_chr4_0544 signal peptide recognition | PAS_chr4_0544_translocate_1 -> PAS_chr4_0544_translocate_2 | cytoplasm | - | - | -
Biding of PAS_chr4_0544-SRPC-SRC to the translocator SEC61C SRCPC and SRC dissociation | 2 H2O + 2 GTP + PAS_chr4_0544_translocate_2 -> H+ + 2 Phosphate + 2 GDP + PAS_chr4_0544_translocate_3 | cytoplasm | - | - | -
Biding of PAS_chr4_0544-SRPC-SRC to the translocator SEC61C alternative SRCPC and SRC dissociation | 2 H2O + 2 GTP + PAS_chr4_0544_translocate_2 -> H+ + 2 Phosphate + 2 GDP + PAS_chr4_0544_translocate_3 | cytoplasm | - | - | -
PAS_chr4_0544_ERNG_NG_OSTC_complex ER N-glycosylation | (Glc)3(GlcNAc)2(Man)9(PP-Dol)1 + PAS_chr4_0544 -> Dolichyl phosphate + PAS_chr4_0544_G3M9 | endoplasmic reticulum | - | - | -